Monoterpenoid biosynthesis in Mycobacterium avium subsp. hominissuis
Subsystem of 439334.678 (emmamglass/ProbioticsAndWomensHealth), a genome-scale metabolic model of Mycobacterium avium subsp. hominissuis. It holds 5 reactions and 10 genes.
The model file names no subsystems; reactions are grouped by the subsystem or pathway that their identifiers have in BiGG, VMH, KEGG or MetaCyc, so a group may be only a fragment of its pathway.
Gene identifiers with a prefix, such as fre:Franean1_4489, appear to be sequence matches in KEGG and can belong to other species.

1. (+)-trans-carveol: NAD+ oxidoreductase, EC 1.1.1.275
   (+)-trans-Carveol + NAD <=> Carvol + NADH + H+  (cytosol)
   Genes: fre:Franean1_4489 or mnv:MNVI_09910 or mao:MAP4_3152 or mxe:MYXE_10650 or mfj:MFLOJ_57020 or hea:HL652_05835 or mjl:Mjls_3768 or mmc:Mmcs_3756

2. (+)-linalool,NADH:oxygen oxidoreductase (8-hydroxylating), EC 1.14.13.151
   (+)-Linalool + NADH + O2 + H+ => (E)-3,7-Dimethylocta-1,6-diene-3,8-diol + H2O + NAD  (cytosol)
   Genes: pla:Plav_0029 or sur:STAUR_6105

3. 8-hydroxylinalool,NADH:oxygen 8-oxidoreductase, EC 1.14.13.-, 1.14.13.151
   NADH + O2 + H+ + (E)-3,7-Dimethylocta-1,6-diene-3,8-diol => (2E)-6-hydroxy-2,6-dimethylocta-2,7-dienal + 2 H2O + NAD  (cytosol)
   Genes: pla:Plav_0029 or sur:STAUR_6105

4. (-)-linalool,NADH:oxygen oxidoreductase (8-hydroxylating), EC 1.14.13.151
   (-)-3,7-dimethyl-1,6-octadien-3-ol + NADH + O2 + H+ => H2O + NAD + (E)-3,7-Dimethylocta-1,6-diene-3,8-diol  (cytosol)
   Genes: pla:Plav_0029 or sur:STAUR_6105

5. Geranyl-Diphosphate Diphosphate-Lyase [Cyclizing, (-)-Endo-Fenchol-Forming], EC 4.2.3.10
   H2O + Geranyldiphosphate <=> Fenchyl alcohol + PPi + H+  (cytosol)